A KEGG organism pathway
Organism: Streptomyces yunnanensis (Prokaryotes > Bacteria > Actinomycetota > Streptomyces) (part 9 of 10)
Derived from the reference map by orthology, which does not show that the pathway is active here.

[Further reactions]
- Indole-3-acetaldehyde <=> Indole-3-acetate. Indole-3-acetaldehyde + NAD+ + H2O <=> Indole-3-acetate + NADH + H+ (R02678, EC 1.2.1.3). Catalysed by aldehyde dehydrogenase (NAD+): MOV08_00995, MOV08_02785, MOV08_16720, MOV08_19200, MOV08_28745, MOV08_31820.
- (Indol-3-yl)acetamide <=> Indole-3-acetate. (Indol-3-yl)acetamide + H2O <=> Indole-3-acetate + Ammonia (R03096, EC 3.5.1.4). Catalysed by amidase: MOV08_10695, MOV08_31860, MOV08_37540, MOV08_39685, MOV08_41400.
- L-Formylkynurenine <=> Formylanthranilate. L-Formylkynurenine + H2O <=> Formylanthranilate + L-Alanine (R03936, EC 3.7.1.3). Catalysed by kynureninase: MOV08_22535.
- Anthranilate <=> L-Kynurenine. L-Kynurenine + H2O <=> Anthranilate + L-Alanine (R00987, EC 3.7.1.3). Catalysed by kynureninase: MOV08_22535.
- 3-Hydroxyanthranilate <=> Cinnavalininate. 2 3-Hydroxyanthranilate + 4 Oxygen <=> Cinnavalininate + 2 Superoxide + 2 Hydrogen peroxide + 2 H+ (R02670, EC 1.11.1.21, 1.11.1.6). Catalysed by catalase: MOV08_11000, MOV08_15275; catalase-peroxidase: katG.
- Nicotinate D-ribonucleotide <=> Nicotinate. Nicotinate D-ribonucleotide + Diphosphate + ADP + Orthophosphate <=> Nicotinate + 5-Phospho-alpha-D-ribose 1-diphosphate + ATP + H2O + H+ (R01724, EC 6.3.4.21). Catalysed by nicotinate phosphoribosyltransferase: MOV08_01310, MOV08_06005, MOV08_26175.
- Nicotinate <=> Nicotinamide. Nicotinamide + H2O <=> Nicotinate + Ammonia (R01268, EC 3.5.1.19). Catalysed by nicotinamidase/pyrazinamidase: MOV08_22220, MOV08_26170.
- Nicotinate D-ribonucleotide <=> Deamino-NAD+. Deamino-NAD+ + H2O <=> AMP + Nicotinate D-ribonucleotide (R03004, EC 3.6.1.22). Catalysed by NAD+ diphosphatase: nudC (MOV08_15395).
- Nicotinate D-ribonucleotide <=> Nicotinate D-ribonucleoside. Nicotinate D-ribonucleotide + H2O <=> Nicotinate D-ribonucleoside + Orthophosphate (R03346, EC 3.1.3.5). Catalysed by 5'-nucleotidase: MOV08_18340, MOV08_32735; 5'-nucleotidase: MOV08_26410.
- Nicotinate D-ribonucleoside <=> Nicotinate. Nicotinate D-ribonucleoside + Orthophosphate <=> Nicotinate + alpha-D-Ribose 1-phosphate + H+ (R02295, EC 2.4.2.1). Catalysed by purine-nucleoside phosphorylase: MOV08_16660.
- NAD+ <=> NADP+. ATP + NAD+ <=> ADP + NADP+ (R00104, EC 2.7.1.23). Catalysed by NAD+ kinase: MOV08_02245, MOV08_31400.
- dGDP <=> dGTP. dGTP + Pyruvate <=> dGDP + Phosphoenolpyruvate (R01858, EC 2.7.1.40). Catalysed by pyruvate kinase: pyk.
- dGDP <=> dGMP. ATP + dGMP <=> ADP + dGDP (R02090, EC 2.7.4.8). Catalysed by guanylate kinase: gmk.
- dCDP <=> dCMP. ATP + dCMP <=> ADP + dCDP (R01665, EC 2.7.4.25). Catalysed by CMP/dCMP kinase: cmk.
- Links Enzyme N6-(lipoyl)lysine + 4-Methyl-2-oxopentanoate and [Dihydrolipoyllysine-residue (2-methylpropanoyl)transferase] S-(3-methylbutanoyl)dihydrolipoyllysine. 4-Methyl-2-oxopentanoate + Enzyme N6-(lipoyl)lysine <=> [Dihydrolipoyllysine-residue (2-methylpropanoyl)transferase] S-(3-methylbutanoyl)dihydrolipoyllysine + CO2 (R01702, EC 1.2.4.4). Catalysed by 2-oxoisovalerate dehydrogenase E1 component subunit alpha: pdhA; 2-oxoisovalerate dehydrogenase E1 component subunit beta: MOV08_21730, MOV08_21800.
- GDP-mannose <=> GDP-D-mannuronate. GDP-mannose + H2O + 2 NAD+ <=> GDP-D-mannuronate + 2 NADH + 2 H+ (R00880, EC 1.1.1.132). Catalysed by GDP-mannose 6-dehydrogenase: MOV08_38485.
- L-Alanine <=> Pyruvate. L-Alanine + NAD+ + H2O <=> Pyruvate + Ammonia + NADH + H+ (R00396, EC 1.4.1.1). Catalysed by alanine dehydrogenase: ald (MOV08_31480).
- L-Alanine <=> D-Alanine (R00401, EC 5.1.1.1). Catalysed by alanine racemase: alr (MOV08_23890).
- Formate <=> CO2. Formate + NAD+ <=> H+ + CO2 + NADH (R00519, EC 1.17.1.9). Catalysed by formate dehydrogenase subunit gamma: MOV08_41070.
- L-Citrulline <=> L-Arginine. L-Arginine + H2O <=> L-Citrulline + Ammonia (R00552, EC 3.5.3.6). Catalysed by arginine deiminase: MOV08_11950.
- 4-Guanidinobutanamide <=> 4-Guanidinobutanoate. 4-Guanidinobutanamide + H2O <=> 4-Guanidinobutanoate + Ammonia (R03180, EC 3.5.1.4). Catalysed by amidase: MOV08_10695, MOV08_31860, MOV08_37540, MOV08_39685, MOV08_41400.
- 4-Guanidinobutanoate <=> 4-Aminobutanoate. L-Arginine + 4-Aminobutanoate <=> L-Ornithine + 4-Guanidinobutanoate (R01989, EC 2.1.4.1). Catalysed by glycine amidinotransferase: MOV08_03770.
- L-Arginine <=> D-Arginine (R00567, EC 5.1.1.10). Catalysed by amino-acid racemase: MOV08_38925.
- D-Arginine <=> 5-Guanidino-2-oxopentanoate. D-Arginine + H2O + Oxygen <=> 5-Guanidino-2-oxopentanoate + Ammonia + Hydrogen peroxide (R02923, EC 1.4.3.3). Catalysed by D-amino-acid oxidase: MOV08_08870, MOV08_15915.
- Indole <=> L-Tryptophan. L-Serine + Indole <=> L-Tryptophan + H2O (R00674, EC 4.2.1.20). Catalysed by tryptophan synthase alpha chain: trpA; tryptophan synthase beta chain: trpB.
- Pyridoxal phosphate <=> Pyridoxamine phosphate. Pyridoxamine phosphate + H2O + Oxygen <=> Pyridoxal phosphate + Ammonia + Hydrogen peroxide (R00277, EC 1.4.3.5). Catalysed by pyridoxamine 5'-phosphate oxidase: pdxH, MOV08_24100.
- D-Gluconic acid <=> 6-Phospho-D-gluconate. ATP + D-Gluconic acid <=> ADP + 6-Phospho-D-gluconate (R01737, EC 2.7.1.12). Catalysed by gluconokinase: MOV08_16925.
- O-Phospho-L-serine <=> L-Cysteine. O-Phospho-L-serine + Hydrogen sulfide <=> L-Cysteine + Orthophosphate (R07274, EC 2.5.1.47). Catalysed by cysteine synthase: MOV08_33995.
- O-Phospho-L-serine <=> S-Sulfo-L-cysteine. O-Phospho-L-serine + Thiosulfate <=> S-Sulfo-L-cysteine + Orthophosphate (R12092, EC 2.8.5.1). Catalysed by S-sulfo-L-cysteine synthase (3-phospho-L-serine-dependent): MOV08_38245, MOV08_40815.
- 3-Hydroxy-9,10-secoandrosta-1,3,5(10)-triene-9,17-dione <=> 3,4-Dihydroxy-9,10-secoandrosta-1,3,5(10)-triene-9,17-dione. 3-Hydroxy-9,10-secoandrosta-1,3,5(10)-triene-9,17-dione + Reduced FMN + Oxygen <=> 3,4-Dihydroxy-9,10-secoandrosta-1,3,5(10)-triene-9,17-dione + FMN + H2O (R09819, EC 1.14.14.12). Catalysed by 3-hydroxy-9,10-secoandrosta-1,3,5(10)-triene-9,17-dione monooxygenase reductase component: MOV08_04955, MOV08_24065.
- 3-[(3aS,4S,7aS)-7a-Methyl-1,5-dioxo-octahydro-1H-inden-4-yl]propanoate <=> 3-[(3aS,4S,7aS)-7a-Methyl-1,5-dioxo-octahydro-1H-inden-4-yl]propanoyl-CoA. ATP + 3-[(3aS,4S,7aS)-7a-Methyl-1,5-dioxo-octahydro-1H-inden-4-yl]propanoate + CoA <=> AMP + Diphosphate + 3-[(3aS,4S,7aS)-7a-Methyl-1,5-dioxo-octahydro-1H-inden-4-yl]propanoyl-CoA (R10769, EC 6.2.1.41). Catalysed by HIP---CoA ligase: MOV08_04950, MOV08_24160.
- Thymine <=> Thymidine. Thymidine + Orthophosphate <=> Thymine + 2-Deoxy-D-ribose 1-phosphate (R01570, EC 2.4.2.4). Catalysed by thymidine phosphorylase: MOV08_16830.
- Thymidine <=> dTMP. ATP + Thymidine <=> ADP + dTMP (R01567, EC 2.7.1.21). Catalysed by thymidine kinase: MOV08_12230.
- dTTP <=> dTMP. dTTP + H2O <=> dTMP + Diphosphate (R11323, EC 3.6.1.-). Catalysed by nucleoside triphosphate pyrophosphatase: MOV08_16610.
- Thymidine <=> dTMP. dTMP + H2O <=> Thymidine + Orthophosphate (R01569, EC 3.1.3.5). Catalysed by 5'-nucleotidase: MOV08_18340, MOV08_32735; 5'-nucleotidase: MOV08_26410.
- 7,8-Diaminononanoate <=> 8-Amino-7-(carboxyamino)nonanoate. 7,8-Diaminononanoate + CO2 <=> 8-Amino-7-(carboxyamino)nonanoate (R12933, EC 6.3.3.3). Catalysed by dethiobiotin synthetase: bioD.
- 3-Hydroxypimeloyl-CoA <=> 3-Oxopimeloyl-CoA. 3-Hydroxypimeloyl-CoA + NAD+ <=> 3-Oxopimeloyl-CoA + NADH + H+ (R05305, EC 1.1.1.35). Catalysed by 3-hydroxyacyl-CoA dehydrogenase / enoyl-CoA hydratase / 3-hydroxybutyryl-CoA epimerase: MOV08_08950.
- 3-Oxopimeloyl-CoA <=> Glutaryl-CoA. 3-Oxopimeloyl-CoA + CoA <=> Glutaryl-CoA + Acetyl-CoA (R05586, EC 2.3.1.16). Catalysed by acetyl-CoA acyltransferase: MOV08_04910, MOV08_28695, MOV08_11765, MOV08_28830.
- Biotin <=> Biotinyl-5'-AMP. ATP + Biotin <=> Diphosphate + Biotinyl-5'-AMP (R01074, EC 6.3.4.15). Catalysed by BirA family transcriptional regulator, biotin operon repressor / biotin---[acetyl-CoA-carboxylase] ligase: MOV08_16585.
- Biotinyl-5'-AMP <=> Holo-[carboxylase]. Biotinyl-5'-AMP + Apo-[carboxylase] <=> AMP + Holo-[carboxylase] (R05145, EC 6.3.4.15). Catalysed by BirA family transcriptional regulator, biotin operon repressor / biotin---[acetyl-CoA-carboxylase] ligase: MOV08_16585.
- (S)-Allantoin <=> (R)(-)-Allantoin (R03925, EC 5.1.99.3). Catalysed by allantoin racemase: MOV08_10880.
- Urea <=> HCO3-. Urea + 2 H2O <=> HCO3- + 2 Ammonia (R13420, EC 3.5.1.5). Catalysed by urease subunit alpha: MOV08_01690, MOV08_05765, MOV08_07205, MOV08_13830; urease subunit gamma: MOV08_05775; urease subunit gamma/beta: ureA (MOV08_01685), MOV08_07210, ureA (MOV08_13835).
- HCO3- <=> CO2. HCO3- + H+ <=> CO2 + H2O (R10092, EC 4.2.1.1). Catalysed by carbonic anhydrase: MOV08_09670, MOV08_19665, MOV08_29925, MOV08_35765, MOV08_36930, MOV08_41035.
- alpha-Maltose 1-phosphate <=> Amylose. alpha-Maltose 1-phosphate + Amylose(n) <=> Orthophosphate + Amylose(n+2) (R09994, EC 2.4.99.16). Catalysed by starch synthase (maltosyl-transferring): MOV08_14275.
- Starch <=> Dextrin. Starch <=> Dextrin + Maltose (R02112, EC 3.2.1.1). Catalysed by alpha-amylase: MOV08_07945; maltose alpha-D-glucosyltransferase / alpha-amylase: treS (MOV08_14280).
- Maltodextrin <=> Maltose. Maltodextrin + H2O <=> Maltose (R11262, EC 3.2.1.1). Catalysed by alpha-amylase: MOV08_07945; maltose alpha-D-glucosyltransferase / alpha-amylase: treS.
- Maltose <=> D-Glucose. Maltose + H2O <=> 2 D-Glucose (R00028, EC 3.2.1.20). Catalysed by alpha-glucosidase: MOV08_10455, MOV08_29255, MOV08_29275, MOV08_34580.
- Maltose <=> alpha,alpha-Trehalose (R01557, EC 5.4.99.16). Catalysed by maltose alpha-D-glucosyltransferase / alpha-amylase: treS.
- Maltose <=> D-Glucose. Amylose + n D-Glucose <=> n Maltose (R05196, EC 2.4.1.25). Catalysed by 4-alpha-glucanotransferase: malQ.
- Maltose <=> alpha-Maltose 1-phosphate. ATP + Maltose <=> ADP + alpha-Maltose 1-phosphate (R09945, EC 2.7.1.175). Catalysed by maltokinase: MOV08_14285.
- S-Adenosyl-L-homocysteine <=> S-Inosyl-L-homocysteine. S-Adenosyl-L-homocysteine + H2O <=> S-Inosyl-L-homocysteine + Ammonia (R00193, EC 3.5.4.28). Catalysed by 5-methylthioadenosine/S-adenosylhomocysteine deaminase: MOV08_15785.
- Tetrahydrobiopterin <=> 4a-Hydroxytetrahydrobiopterin. L-Phenylalanine + Tetrahydrobiopterin + Oxygen <=> L-Tyrosine + 4a-Hydroxytetrahydrobiopterin (R07211, EC 1.14.16.1). Catalysed by phenylalanine-4-hydroxylase: MOV08_07240, MOV08_37215.
- 4a-Hydroxytetrahydrobiopterin <=> Dihydrobiopterin. 4a-Hydroxytetrahydrobiopterin <=> Dihydrobiopterin + H2O (R04734, EC 4.2.1.96). Catalysed by 4a-hydroxytetrahydrobiopterin dehydratase: MOV08_10315.
- O-Acetyl-L-serine <=> S-Sulfo-L-cysteine. O-Acetyl-L-serine + Thiosulfate <=> S-Sulfo-L-cysteine + Acetate (R03132, EC 2.5.1.144). Catalysed by S-sulfo-L-cysteine synthase (O-acetyl-L-serine-dependent): MOV08_04655.
- Naringenin <=> Naringenin 7-O-beta-D-glucoside. Naringenin 7-O-beta-D-glucoside + H2O <=> Naringenin + beta-D-Glucose (R13081, EC 3.2.1.21). Catalysed by beta-glucosidase: MOV08_07220, MOV08_16365, MOV08_28325.
- L-2,4-Diaminobutanoate <=> 1,3-Diaminopropane. L-2,4-Diaminobutanoate <=> 1,3-Diaminopropane + CO2 (R07650, EC 4.1.1.86). Catalysed by L-2,4-diaminobutyrate decarboxylase: MOV08_30335, MOV08_35455.
- Ectoine <=> 5-Hydroxyectoine. Ectoine + 2-Oxoglutarate + Oxygen <=> 5-Hydroxyectoine + Succinate + CO2 (R08050, EC 1.14.11.55). Catalysed by ectoine hydroxylase: thpD (MOV08_30900).
- (S)-4-Hydroxymandelonitrile <=> Dhurrin. Dhurrin + H2O <=> (S)-4-Hydroxymandelonitrile + beta-D-Glucose (R10035, EC 3.2.1.21). Catalysed by beta-glucosidase: MOV08_07220, MOV08_16365, MOV08_28325.
- Galactosylceramide <=> GM4. Galactosylceramide + N-Acetylneuraminate <=> GM4 + H2O (R04018, EC 3.2.1.18). Catalysed by sialidase-1: MOV08_10270.
- Reduced FMN <=> FMN. Reduced FMN + NADP+ <=> FMN + NADPH + H+ (R05706, EC 1.5.1.38). Catalysed by FMN reductase: ssuE.
- Reduced FMN <=> Prenylated FMNH2. Dimethylallyl phosphate + Reduced FMN <=> Prenylated FMNH2 + Orthophosphate (R11225, EC 2.5.1.129). Catalysed by flavin prenyltransferase: MOV08_23205, MOV08_32595.
- S-(Hydroxymethyl)glutathione <=> S-Formylglutathione. S-(Hydroxymethyl)glutathione + NAD+ <=> S-Formylglutathione + NADH + H+ (R06983, EC 1.1.1.284). Catalysed by S-(hydroxymethyl)glutathione dehydrogenase / alcohol dehydrogenase: MOV08_28875, MOV08_31825.
- (GalNAc)2 (GlcA)1 (S)2 <=> DWA-2. G12336 + H2O <=> DWA-2 + N-Acetylgalactosamine 4-sulfate (R07825, EC 3.2.1.35). Catalysed by hyaluronoglucosaminidase: MOV08_10855, MOV08_27170.
- D-Galacturonate <=> D-Galactaro-1,5-lactone. D-Galacturonate + NAD+ <=> D-Galactaro-1,5-lactone + NADH + H+ (R10841, EC 1.1.1.203). Catalysed by uronate dehydrogenase: MOV08_30840.
- Sarcosine <=> Betaine. 2 S-Adenosyl-L-methionine + Sarcosine <=> 2 S-Adenosyl-L-homocysteine + Betaine (R10061, EC 2.1.1.157). Catalysed by sarcosine/dimethylglycine N-methyltransferase: MOV08_29300.
- 5-Oxoproline <=> L-Glutamate. ATP + 5-Oxoproline + 2 H2O <=> ADP + Orthophosphate + L-Glutamate (R00251, EC 3.5.2.9). Catalysed by 5-oxoprolinase (ATP-hydrolysing): MOV08_34470; 5-oxoprolinase (ATP-hydrolysing) subunit A: MOV08_34485.
- Streptomycin 6-phosphate <=> Streptomycin. Streptomycin 6-phosphate + H2O <=> Streptomycin + Orthophosphate (R02228, EC 3.1.3.39). Catalysed by streptomycin-6-phosphatase: MOV08_03610.
- Propanoate <=> Propanoyl-CoA. ATP + Propanoate + CoA <=> ADP + Orthophosphate + Propanoyl-CoA (R00920, EC 6.2.1.13). Catalysed by acetate---CoA ligase (ADP-forming): MOV08_24085.
- Propanoate <=> Propanoyl-CoA. ATP + Propanoate + CoA <=> AMP + Diphosphate + Propanoyl-CoA (R00925, EC 6.2.1.1). Catalysed by acetyl-CoA synthetase: acs.
- Propanoate <=> Propanoyl phosphate. ATP + Propanoate <=> ADP + Propanoyl phosphate (R01353, EC 2.7.2.1). Catalysed by acetate kinase: MOV08_14355.
- D-Tagatose 6-phosphate <=> D-Tagatose 1,6-bisphosphate. D-Tagatose 6-phosphate + ATP <=> D-Tagatose 1,6-bisphosphate + ADP (R03236, EC 2.7.1.11). Catalysed by ATP-dependent phosphofructokinase / diphosphate-dependent phosphofructokinase: MOV08_05695, MOV08_14345, MOV08_29780.
- myo-Inositol 4-phosphate <=> myo-Inositol. myo-Inositol 4-phosphate + H2O <=> myo-Inositol + Orthophosphate (R01186, EC 3.1.3.25). Catalysed by myo-inositol-1(or 4)-monophosphatase: MOV08_01760, MOV08_12190.
- Glycerone <=> Glycerone phosphate. Phosphoenolpyruvate + Glycerone <=> Pyruvate + Glycerone phosphate (R01012, EC 2.7.1.121). Catalysed by phosphoenolpyruvate---glycerone phosphotransferase subunit DhaK: dhaK (MOV08_34180); phosphoenolpyruvate---glycerone phosphotransferase subunit DhaL: dhaL (MOV08_34175), dhaL (MOV08_40305); phosphoenolpyruvate---glycerone phosphotransferase subunit DhaM: dhaM (MOV08_34170), dhaM (MOV08_40315).
- Agmatine <=> N-Carbamoylputrescine. Agmatine + H2O <=> N-Carbamoylputrescine + Ammonia (R01416, EC 3.5.3.12). Catalysed by agmatine deiminase: MOV08_01660, MOV08_01665, MOV08_01695, MOV08_01725, MOV08_13825.
- 4-Aminobutyraldehyde <=> 4-Aminobutanoate. 4-Aminobutyraldehyde + NADP+ + H2O <=> 4-Aminobutanoate + NADPH + H+ (R01986, EC 1.2.1.3). Catalysed by aldehyde dehydrogenase (NAD+): MOV08_00995, MOV08_02785, MOV08_16720, MOV08_19200, MOV08_28745, MOV08_31820.
- 4-Aminobutyraldehyde <=> 4-Aminobutanoate. 4-Aminobutyraldehyde + NAD+ + H2O <=> 4-Aminobutanoate + NADH + H+ (R02549, EC 1.2.1.3). Catalysed by aldehyde dehydrogenase (NAD+): MOV08_00995, MOV08_02785, MOV08_16720, MOV08_19200, MOV08_28745, MOV08_31820.
- Putrescine <=> 4-Aminobutyraldehyde. Putrescine + 2-Oxoglutarate <=> 4-Aminobutyraldehyde + L-Glutamate (R01155, EC 2.6.1.82). Catalysed by putrescine aminotransferase: MOV08_42320.
- 3,4-Dihydroxymandelaldehyde <=> 3,4-Dihydroxyphenylethyleneglycol. 3,4-Dihydroxyphenylethyleneglycol + NAD+ <=> 3,4-Dihydroxymandelaldehyde + NADH + H+ (R04880, EC 1.1.1.1). Catalysed by alcohol dehydrogenase: MOV08_36115; S-(hydroxymethyl)glutathione dehydrogenase / alcohol dehydrogenase: MOV08_28875, MOV08_31825; alcohol dehydrogenase, propanol-preferring: MOV08_04740.
- Creatinine <=> Creatine. Creatinine + H2O <=> Creatine (R01884, EC 3.5.2.10). Catalysed by creatinine amidohydrolase: MOV08_41950.
- Creatinine <=> N-Methylhydantoin. Creatinine + H2O <=> N-Methylhydantoin + Ammonia (R02922, EC 3.5.4.21). Catalysed by cytosine/creatinine deaminase: MOV08_23565; cytosine/creatinine deaminase: MOV08_23175.
- L-Glutamate 5-semialdehyde <=> L-Glutamate. L-Glutamate 5-semialdehyde + NAD+ + H2O <=> L-Glutamate + NADH + H+ (R00245, EC 1.2.1.88). Catalysed by 1-pyrroline-5-carboxylate dehydrogenase: pruA.
- Parapyruvate <=> Pyruvate. Parapyruvate <=> 2 Pyruvate (R00008, EC 4.1.3.17). Catalysed by 4-hydroxy-4-methyl-2-oxoglutarate aldolase: MOV08_03820.
- Raffinose <=> Sucrose. Raffinose + H2O <=> D-Galactose + Sucrose (R01103, EC 3.2.1.22). Catalysed by alpha-galactosidase: MOV08_34320.
- Melibiose <=> D-Glucose. Melibiose + H2O <=> D-Galactose + D-Glucose (R01101, EC 3.2.1.22). Catalysed by alpha-galactosidase: MOV08_34320.
- D-Gal alpha 1->6D-Gal alpha 1->6D-Glucose <=> D-Galactose. D-Gal alpha 1->6D-Gal alpha 1->6D-Glucose + H2O <=> D-Galactose + Melibiose (R05549, EC 3.2.1.22). Catalysed by alpha-galactosidase: MOV08_34320.
- Raffinose <=> Stachyose. Stachyose + H2O <=> Raffinose + D-Galactose (R03634, EC 3.2.1.22). Catalysed by alpha-galactosidase: MOV08_34320.
- sn-Glycerol 3-phosphate <=> Glycerol. sn-Glycerol 3-phosphate + H2O <=> Glycerol + Orthophosphate (R00841, EC 3.1.3.21). Catalysed by glycerol-1-phosphatase: MOV08_31355.
- sn-Glycerol 3-phosphate <=> Glycerone phosphate. sn-Glycerol 3-phosphate + NAD+ <=> Glycerone phosphate + NADH + H+ (R00842, EC 1.1.1.94). Catalysed by glycerol-3-phosphate dehydrogenase (NAD(P)+): MOV08_13650.
- sn-Glycerol 3-phosphate <=> Glycerone phosphate. sn-Glycerol 3-phosphate + NADP+ <=> Glycerone phosphate + NADPH + H+ (R00844, EC 1.1.1.94). Catalysed by glycerol-3-phosphate dehydrogenase (NAD(P)+): MOV08_13650.
- sn-Glycerol 3-phosphate <=> Glycerol. ATP + Glycerol <=> ADP + sn-Glycerol 3-phosphate (R00847, EC 2.7.1.30). Catalysed by glycerol kinase: glpK (MOV08_32145), glpK (MOV08_34560).
- sn-Glycerol 3-phosphate <=> Glycerone phosphate. sn-Glycerol 3-phosphate + FAD <=> Glycerone phosphate + FADH2 (R00848, EC 1.1.5.3). Catalysed by glycerol-3-phosphate dehydrogenase: MOV08_24005, MOV08_32140.
- N-Acetyl-D-glucosamine 6-phosphate <=> D-Glucosamine 6-phosphate. N-Acetyl-D-glucosamine 6-phosphate + H2O <=> D-Glucosamine 6-phosphate + Acetate (R02059, EC 3.5.1.25). Catalysed by N-acetylglucosamine-6-phosphate deacetylase: nagA (MOV08_18115).
- N-Acetyl-D-glucosamine 6-phosphate <=> N-Acetylmuramic acid 6-phosphate. (R)-Lactate + N-Acetyl-D-glucosamine 6-phosphate <=> N-Acetylmuramic acid 6-phosphate + H2O (R08555, EC 4.2.1.126). Catalysed by N-acetylmuramic acid 6-phosphate etherase: murQ (MOV08_18030).
- cis-4-Hydroxy-D-proline <=> 1-Pyrroline-4-hydroxy-2-carboxylate. cis-4-Hydroxy-D-proline + Oxygen <=> 1-Pyrroline-4-hydroxy-2-carboxylate + Hydrogen peroxide (R04221, EC 1.4.3.3). Catalysed by D-amino-acid oxidase: MOV08_08870, MOV08_15915.
- 1-Aminocyclopropane-1-carboxylate <=> 2-Oxobutanoate. 1-Aminocyclopropane-1-carboxylate + H2O <=> 2-Oxobutanoate + Ammonia (R00997, EC 3.5.99.7). Catalysed by 1-aminocyclopropane-1-carboxylate deaminase: MOV08_15080.
- Vitamin D3 <=> Calcidiol. Vitamin D3 + Oxygen + 2 Reduced ferredoxin + 2 H+ <=> Calcidiol + 2 Oxidized ferredoxin + H2O (R11458, EC 1.14.15.22). Catalysed by vitamin D 1,25-hydroxylase: MOV08_40675.
- Calcidiol <=> Calcitriol. Calcidiol + Oxygen + 2 Reduced ferredoxin + 2 H+ <=> Calcitriol + 2 Oxidized ferredoxin + H2O (R11459, EC 1.14.15.22). Catalysed by vitamin D 1,25-hydroxylase: MOV08_40675.
- Lactosylceramide <=> Globotriaosylceramide. H2O + Globotriaosylceramide <=> D-Galactose + Lactosylceramide (R05961, EC 3.2.1.22). Catalysed by alpha-galactosidase: MOV08_34320.
- Globotriaosylceramide <=> Globoside. H2O + Globoside <=> N-Acetyl-D-galactosamine + Globotriaosylceramide (R05963, EC 3.2.1.52). Catalysed by hexosaminidase: MOV08_16955, MOV08_26000, MOV08_26665.
- GM3 <=> GM2. GM2 + H2O <=> GM3 + N-Acetyl-D-galactosamine (R06004, EC 3.2.1.52). Catalysed by hexosaminidase: MOV08_16955, MOV08_26000, MOV08_26665.
- CDP-diacylglycerol <=> Phosphatidylglycerophosphate. CDP-diacylglycerol + sn-Glycerol 3-phosphate <=> CMP + Phosphatidylglycerophosphate (R01801, EC 2.7.8.5). Catalysed by CDP-diacylglycerol---glycerol-3-phosphate 3-phosphatidyltransferase: pgsA (MOV08_12825).
- CDP-diacylglycerol + Phosphatidylglycerol <=> Cardiolipin. Phosphatidylglycerol + CDP-diacylglycerol <=> Cardiolipin + CMP (R02030, EC 2.7.8.41). Catalysed by cardiolipin synthase (CMP-forming): MOV08_34620.
- D-Glucose 6-phosphate <=> D-Glucose. ATP + D-Glucose <=> ADP + D-Glucose 6-phosphate (R00299, EC 2.7.1.2). Catalysed by glucokinase: MOV08_10800, MOV08_18110, MOV08_29745, MOV08_33915.
- D-Glucose 6-phosphate <=> D-Fructose 6-phosphate (R00771, EC 5.3.1.9). Catalysed by glucose-6-phosphate isomerase: pgi.
- D-Glucose 6-phosphate <=> 1D-myo-Inositol 3-phosphate (R07324, EC 5.5.1.4). Catalysed by myo-inositol-1-phosphate synthase: MOV08_21350.
- D-Ornithine <=> 5-Amino-2-oxopentanoic acid. D-Ornithine + H2O + Oxygen <=> 5-Amino-2-oxopentanoic acid + Ammonia + Hydrogen peroxide (R02457, EC 1.4.3.3). Catalysed by D-amino-acid oxidase: MOV08_08870, MOV08_15915.
- D-Ornithine <=> D-Arginine. D-Arginine + H2O <=> D-Ornithine + Urea (R02458, EC 3.5.3.10). Catalysed by guanidinobutyrase / D-arginase: speB (MOV08_26750).
- Lactosylceramide sulfate <=> Gangliotriaosylceramide-II3 sulfate. Gangliotriaosylceramide-II3 sulfate + H2O <=> Lactosylceramide sulfate + N-Acetyl-D-galactosamine (R12963, EC 3.2.1.52). Catalysed by hexosaminidase: MOV08_16955, MOV08_26000, MOV08_26665.
- Glutathione <=> Cys-Gly. Glutathione + H2O <=> Cys-Gly + L-Glutamate (R00494, EC 3.4.19.13). Catalysed by gamma-glutamyltranspeptidase / glutathione hydrolase: MOV08_10630, ggt (MOV08_10700).
- Cys-Gly <=> Glycine + L-Cysteine. Cys-Gly + H2O <=> L-Cysteine + Glycine (R00899, EC 3.4.11.1, 3.4.11.2). Catalysed by leucyl aminopeptidase: MOV08_29515; aminopeptidase N: pepN (MOV08_27210), pepN (MOV08_27230), pepN (MOV08_30330).
- Glutathione <=> (5-L-Glutamyl)-L-amino acid. Glutathione + L-Amino acid <=> Cys-Gly + (5-L-Glutamyl)-L-amino acid (R01262, EC 2.3.2.2). Catalysed by gamma-glutamyltranspeptidase / glutathione hydrolase: MOV08_10630, ggt.
- R-S-Glutathione <=> R-S-Cysteinylglycine. R-S-Glutathione + H2O <=> R-S-Cysteinylglycine + L-Glutamate (R03916, EC 2.3.2.2). Catalysed by gamma-glutamyltranspeptidase / glutathione hydrolase: MOV08_10630, ggt.
- R-S-Cysteinylglycine <=> S-Substituted L-cysteine. R-S-Cysteinylglycine + H2O <=> S-Substituted L-cysteine + Glycine (R04951, EC 3.4.11.1, 3.4.11.2). Catalysed by leucyl aminopeptidase: MOV08_29515; aminopeptidase N: pepN.
- Glutathione disulfide <=> Glutathione. Hydrogen peroxide + 2 Glutathione <=> Glutathione disulfide + 2 H2O (R00274, EC 1.11.1.9). Catalysed by glutathione peroxidase: MOV08_35365.
- L-Fuculose 1-phosphate <=> Glycerone phosphate. L-Fuculose 1-phosphate <=> Glycerone phosphate + (S)-Lactaldehyde (R02262, EC 4.1.2.17). Catalysed by L-fuculose-phosphate aldolase: MOV08_31005.
- L-Fucose <=> L-Fucono-1,5-lactone. L-Fucose + NAD+ <=> L-Fucono-1,5-lactone + NADH + H+ (R08926, EC 1.1.1.122). Catalysed by D-threo-aldose 1-dehydrogenase: MOV08_32115, MOV08_42205.
- L-Fucono-1,5-lactone <=> L-Fuconate. L-Fucono-1,5-lactone + H2O <=> L-Fuconate (R10689, EC 3.1.1.120). Catalysed by L-fucono-1,5-lactonase: MOV08_32120.
- Nitroalkane <=> Nitrite. Ethylnitronate + Oxygen + Reduced FMN <=> Acetaldehyde + Nitrite + FMN + H2O (R00025, EC 1.13.12.16). Catalysed by nitronate monooxygenase: MOV08_02395, MOV08_27615.
- 4-Carboxy-4-hydroxy-2-oxoadipate <=> Oxaloacetate. 4-Carboxy-4-hydroxy-2-oxoadipate <=> Oxaloacetate + Pyruvate (R00350, EC 4.1.3.17). Catalysed by 4-hydroxy-4-methyl-2-oxoglutarate aldolase: MOV08_03820.
- 4-Hydroxy-2-oxoglutarate <=> Glyoxylate. 4-Hydroxy-2-oxoglutarate <=> Pyruvate + Glyoxylate (R00470, EC 4.1.3.42). Catalysed by 2-dehydro-3-deoxyphosphogluconate aldolase / (4S)-4-hydroxy-2-oxoglutarate aldolase: eda.
- L-Asparagine <=> L-Aspartate. ATP + L-Aspartate + L-Glutamine + H2O <=> AMP + Diphosphate + L-Asparagine + L-Glutamate (R00578, EC 6.3.5.4). Catalysed by asparagine synthase (glutamine-hydrolysing): asnB (MOV08_03935), MOV08_09700, MOV08_20980, MOV08_25930, asnB (MOV08_31745), asnB (MOV08_34960), asnB (MOV08_38100), asnB (MOV08_38465).
- ITP <=> IMP. ITP + H2O <=> IMP + Diphosphate (R00720, EC 3.6.1.66). Catalysed by XTP/dITP diphosphohydrolase: rdgB.
- ITP <=> IDP. ATP + IDP <=> ADP + ITP (R00722, EC 2.7.4.6). Catalysed by nucleoside-diphosphate kinase: MOV08_22325, ndk.
- Ethanol <=> Acetaldehyde. Ethanol + NADP+ <=> Acetaldehyde + NADPH + H+ (R00746, EC 1.1.1.2). Catalysed by alcohol dehydrogenase (NADP+): MOV08_20065.
- Ethanol <=> Acetaldehyde. Ethanol + NAD+ <=> Acetaldehyde + NADH + H+ (R00754, EC 1.1.1.1). Catalysed by alcohol dehydrogenase: MOV08_36115; S-(hydroxymethyl)glutathione dehydrogenase / alcohol dehydrogenase: MOV08_28875, MOV08_31825; alcohol dehydrogenase, propanol-preferring: MOV08_04740.
- Dolichyl phosphate D-mannose <=> GDP-mannose + Dolichyl phosphate. GDP-mannose + Dolichyl phosphate <=> GDP + Dolichyl phosphate D-mannose (R01009, EC 2.4.1.83). Catalysed by dolichol-phosphate mannosyltransferase: MOV08_06400.
- D-Ribose <=> D-Ribose 5-phosphate. ATP + D-Ribose <=> ADP + D-Ribose 5-phosphate (R01051, EC 2.7.1.15). Catalysed by ribokinase: rbsK (MOV08_28310).
- 5-Methylcytosine <=> Thymine. 5-Methylcytosine + H2O <=> Thymine + Ammonia (R01411, EC 3.5.4.1). Catalysed by cytosine/creatinine deaminase: MOV08_23565; cytosine/creatinine deaminase: MOV08_23175.
- Cob(I)alamin <=> Cobamide coenzyme. ATP + Cob(I)alamin <=> Triphosphate + Cobamide coenzyme (R01492, EC 2.5.1.17). Catalysed by cob(I)alamin adenosyltransferase: MOV08_14550; cob(I)alamin adenosyltransferase: cobO.
- Deoxycytidine <=> dCMP. dCMP + H2O <=> Deoxycytidine + Orthophosphate (R01664, EC 3.1.3.5). Catalysed by 5'-nucleotidase: MOV08_18340, MOV08_32735; 5'-nucleotidase: MOV08_26410.
- Pyridoxal <=> Pyridoxine. Pyridoxine + NADP+ <=> Pyridoxal + NADPH + H+ (R01708, EC 1.1.1.65). Catalysed by pyridoxine 4-dehydrogenase: MOV08_16360, MOV08_28050.
- Pyridoxal <=> Pyridoxamine. Pyridoxamine + H2O + Oxygen <=> Pyridoxal + Ammonia + Hydrogen peroxide (R01710, EC 1.4.3.5). Catalysed by pyridoxamine 5'-phosphate oxidase: pdxH, MOV08_24100.
- Pyridoxal <=> Pyridoxine. Pyridoxine + Oxygen <=> Pyridoxal + Hydrogen peroxide (R01711, EC 1.4.3.5). Catalysed by pyridoxamine 5'-phosphate oxidase: pdxH, MOV08_24100.
- (R)-S-Lactoylglutathione <=> (R)-Lactate. (R)-S-Lactoylglutathione + H2O <=> Glutathione + (R)-Lactate (R01736, EC 3.1.2.6). Catalysed by hydroxyacylglutathione hydrolase: MOV08_33280.
- O-Acetyl-L-homoserine <=> L-Homocysteine. O-Acetyl-L-homoserine + Thiosulfate + Thioredoxin + H+ <=> L-Homocysteine + Sulfite + Thioredoxin disulfide + Acetate (R02026). Catalysed by cystathionine gamma-synthase: MOV08_16510.
- Imidazole-4-acetaldehyde <=> Imidazole-4-acetate. Imidazole-4-acetaldehyde + NAD+ + H2O <=> Imidazole-4-acetate + NADH + H+ (R04065, EC 1.2.1.3). Catalysed by aldehyde dehydrogenase (NAD+): MOV08_00995, MOV08_02785, MOV08_16720, MOV08_19200, MOV08_28745, MOV08_31820.
- Mannitol <=> D-Mannitol 1-phosphate. D-Mannitol 1-phosphate + H2O <=> Mannitol + Orthophosphate (R02167, EC 3.1.3.22). Catalysed by mannitol-1-/sugar-/sorbitol-6-phosphatase: MOV08_28630.
- Nicotinamide-beta-riboside <=> Nicotinamide. Nicotinamide-beta-riboside + Orthophosphate <=> Nicotinamide + alpha-D-Ribose 1-phosphate (R02294, EC 2.4.2.1). Catalysed by purine-nucleoside phosphorylase: MOV08_16660.
- Nicotinamide-beta-riboside <=> Nicotinamide D-ribonucleotide. Nicotinamide D-ribonucleotide + H2O <=> Nicotinamide-beta-riboside + Orthophosphate (R02323, EC 3.1.3.5). Catalysed by 5'-nucleotidase: MOV08_18340, MOV08_32735; 5'-nucleotidase: MOV08_26410.
- Nicotinamide D-ribonucleotide <=> NAD+. NAD+ + H2O <=> AMP + Nicotinamide D-ribonucleotide (R00103, EC 3.6.1.22). Catalysed by NAD+ diphosphatase: nudC.

This pathway is Metabolic pathways - Streptomyces yunnanensis.
KEGG pathway syun01100
